Thiamine metabolism in Saccharomyces cerevisiae S288C
Subsystem of The Consensus Genome-Scale Metabolic Model of Yeast (cumbof/muODE), a genome-scale metabolic model of Saccharomyces cerevisiae S288C. It holds 16 reactions and 10 genes.

reaction | equation | compartment | EC | gene rule | PMID
r_1032: thiamin diphosphatase | 2 H2O + TDP -> H+ + 2 phosphate + thiamine | extracellular | 3.1.3.2 | PHO3 | -
r_1033: thiamin phosphatase | H2O + TMP -> phosphate + thiamine | extracellular | 3.1.3.2 | PHO3 | -
r_1603: 4-amino-5-hydroxymethyl-2-methylpyrimidine synthetase | 5'-phosphoribosyl-5-aminoimidazole + H+ -> 4-amino-5-hydroxymethyl-2-methylpyrimidine + glycolaldehyde + phosphate | cytoplasm | - | THI5 | -
r_0561: hydroxymethylpyrimidine kinase (ATP) | 4-amino-5-hydroxymethyl-2-methylpyrimidine + ATP -> 4-amino-2-methyl-5-phosphomethylpyrimidine + ADP + H+ | cytoplasm | 2.7.1.49, 2.7.4.7 | THI20 or THI21 or THI22 | -
r_0903: phosphomethylpyrimidine kinase | 4-amino-2-methyl-5-phosphomethylpyrimidine + ATP -> 4-amino-2-methyl-5-diphosphomethylpyrimidine + ADP | cytoplasm | 2.7.1.49, 2.7.4.7 | THI20 or THI21 or THI22 | 10383756
r_1036: thiamine-phosphate diphosphorylase | 4-amino-2-methyl-5-diphosphomethylpyrimidine + 4-methyl-5-(2-phosphonooxyethyl)thiazole + H+ -> diphosphate + TMP | cytoplasm | 2.5.1.3, 2.7.1.50 | THI6 | -
r_2064: thiamin phosphatase | H2O + TMP -> phosphate + thiamine | cytoplasm | - | DIA3 | -
r_1034: thiamine diphosphokinase | ATP + thiamine -> AMP + H+ + TDP | cytoplasm | 2.7.6.2 | THI80 | -
r_1035: thiamine-diphosphate kinase | ATP + TDP -> ADP + thiamine(1+) triphosphate(4-) | cytoplasm | 2.7.6.2 | THI80 | -
r_2065: thiaminase | H2O + thiamine -> 4-amino-5-hydroxymethyl-2-methylpyrimidine + 5-(2-hydroxyethyl)-4-methylthiazole + H+ | cytoplasm | - | - | -
r_0556: hydroxyethylthiazole kinase | 5-(2-hydroxyethyl)-4-methylthiazole + ATP -> 4-methyl-5-(2-phosphonooxyethyl)thiazole + ADP + H+ | cytoplasm | 2.5.1.3, 2.7.1.50 | THI6 | -
r_2069: thiamine-phosphate kinase | ATP + TMP -> ADP + TDP | cytoplasm | - | - | -
r_4753: thiamine phosphate synthase | 4-amino-2-methyl-5-diphosphomethylpyrimidine + 2 H+ + 2-(2-carboxy-4-methylthiazol-5-yl)ethyl phosphate <-> CO2 + diphosphate + TMP | cytoplasm | 2.5.1.3 | THI6 | -
r_4768: farnesyl diphosphatase | farnesyl diphosphate + H2O -> diphosphate + farnesol | cytoplasm | 3.1.7.6 | PHO8 | -
r_4782: adenylated thiazole synthase | hydrogen sulfide + L-glycine + NAD -> H+ + 3 H2O + nicotinamide + ADP-5-ethyl-4-methylthiazole-2-carboxylate | cytoplasm | 2.4.2.60 | THI4 | -
r_4781: HET-P synthase (thiazole synthase) | H2O + ADP-5-ethyl-4-methylthiazole-2-carboxylate -> 4-methyl-5-(2-phosphonooxyethyl)thiazole + AMP + CO2 + H+ | cytoplasm | - | THI4 | -